m9-EX_glc_e7.44-imipenem_60minContext_Model (extrevaro/e-merlin): Intracellular demand
Organism: Pseudomonas putida KT2440
4 reactions.
The model file names no subsystems; reactions are grouped by the subsystem or pathway that their identifiers have in BiGG, VMH, KEGG or MetaCyc, so a group may be only a fragment of its pathway.

Boundary reactions, cytosol, leaves the system: 5'-deoxyribose; S-Adenosyl-4-methylthio-2-oxobutanoate; C40 Medium chain length acetylthio Polyhydroxyalkanoate; Tripeptide derivated from pqq biosynthesis.